One subsystem of iRHx_blood_KO_ppc.smbl (St659/SodalisFBAEvolution), a genome-scale metabolic model of an organism or community that the file does not name: 10 reactions.
The model file names no subsystems; reactions are grouped by the subsystem or pathway that their identifiers have in BiGG, VMH, KEGG or MetaCyc, so a group may be only a fragment of its pathway.

- ATP C10H12N5O13P3 + Alpha-D-Ribose 5-phosphate <-> AMP C10H12N5O7P + H+ + 5-Phospho-alpha-D-ribose 1-diphosphate in the cytosol. Phosphoribosylpyrophosphate synthetase (EC 2.7.6.1), no gene assigned.
- ATP C10H12N5O13P3 + 5-Phospho-alpha-D-ribose 1-diphosphate -> Diphosphate + 1-(5-Phosphoribosyl)-ATP in the cytosol. ATP phosphoribosyltransferase (EC 2.4.2.17), no gene assigned. Rhea http://identifiers.org/rhea/18476.
- H2O + 1-(5-Phosphoribosyl)-ATP -> H+ + Diphosphate + 1-(5-Phosphoribosyl)-AMP in the cytosol. Phosphoribosyl-ATP pyrophosphatase (EC 3.6.1.31), no gene assigned. Rhea http://identifiers.org/rhea/22831.
- H2O + 1-(5-Phosphoribosyl)-AMP -> 1-(5-Phosphoribosyl)-5-[(5-phosphoribosylamino)methylideneamino]imidazole-4-carboxamide in the cytosol. Phosphoribosyl-AMP cyclohydrolase (EC 3.5.4.19), no gene assigned. Rhea http://identifiers.org/rhea/20049.
- 1-(5-Phosphoribosyl)-5-[(5-phosphoribosylamino)methylideneamino]imidazole-4-carboxamide -> 5-[(5-phospho-1-deoxyribulos-1-ylamino)methylideneamino]-1-(5-phosphoribosyl)imidazole-4-carboxamide in the cytosol. 1-(5-phosphoribosyl)-5-[(5-phosphoribosylamino)methylideneamino)imidazole-4-carboxamide isomerase (EC 5.3.1.16), no gene assigned. Rhea http://identifiers.org/rhea/15472.
- L-Glutamine + 5-[(5-phospho-1-deoxyribulos-1-ylamino)methylideneamino]-1-(5-phosphoribosyl)imidazole-4-carboxamide -> 5-Amino-1-(5-Phospho-D-ribosyl)imidazole-4-carboxamide + D-erythro-1-(Imidazol-4-yl)glycerol 3-phosphate + L-Glutamate + H+ in the cytosol. Imidazole-glycerol-3-phosphate synthase (EC 2.4.2.-, 4.1.3.-, 4.3.2.), no gene assigned. Rhea http://identifiers.org/rhea/24794.
- D-erythro-1-(Imidazol-4-yl)glycerol 3-phosphate -> H2O + 3-(Imidazol-4-yl)-2-oxopropyl phosphate in the cytosol. Imidazoleglycerol-phosphate dehydratase (EC 4.2.1.19), no gene assigned. Rhea http://identifiers.org/rhea/11040.
- L-Glutamate + 3-(Imidazol-4-yl)-2-oxopropyl phosphate -> 2-Oxoglutarate + L-Histidinol phosphate in the cytosol. Histidinol-phosphate transaminase (EC 2.6.1.9), no gene assigned. Rhea http://identifiers.org/rhea/23746.
- H2O + L-Histidinol phosphate -> L-Histidinol + Phosphate in the cytosol. Histidinol-phosphatase (EC 3.1.3.15), no gene assigned. Rhea http://identifiers.org/rhea/14465.
- H2O + L-Histidinol + 2 Nicotinamide adenine dinucleotide -> 3 H+ + L-Histidine + 2 Nicotinamide adenine dinucleotide - reduced in the cytosol. Histidinol dehydrogenase (EC 1.1.1.23), no gene assigned. Rhea http://identifiers.org/rhea/20642.

Subsystem: Histidine metabolism